Citrate cycle (TCA cycle) in Pseudomonas aeruginosa DK2
Subsystem of Path2Models BMID000000142746, a genome-scale metabolic model of Pseudomonas aeruginosa DK2. It holds 25 reactions and 36 genes.
The model assigns no subsystems; reactions are grouped by the KEGG pathway of their KEGG reaction, so a group may be only a fragment of its pathway. Arrows are two-way because the pipeline did not curate directions.

1. oxalosuccinate carboxy-lyase (2-oxoglutarate-forming) (MNXR5404_i), EC 1.1.1.41, 1.1.1.42, 4.1.1.-
   H(+) + oxalatosuccinate(3-) <=> CO(2) + 2-oxoglutarate  (intracellular)
   Genes: PADK2_11540 or PADK2_11545

2. R00621 (MNXR59171_i), EC 1.2.4.2
   2 H(+) + 2-oxoglutarate + Thiamine diphosphate <=> CO(2) + 3-Carboxy-1-hydroxypropyl-ThPP  (intracellular)
   Genes: PADK2_17780 or PADK2_14025 or PADK2_17770 or PADK2_17775 or PADK2_25630

3. R03316 (MNXR59473_i), EC 1.2.4.2
   [Dihydrolipoyllysine-residue succinyltransferase] S-succinyldihydrolipoyllysine + Thiamine diphosphate <=> 3-Carboxy-1-hydroxypropyl-ThPP + Enzyme N6-(lipoyl)lysine  (intracellular)
   Genes: PADK2_17780 or PADK2_14025 or PADK2_17770 or PADK2_17775 or PADK2_25630

4. R03270 (MNXR59470_i), EC 1.2.4.1
   H(+) + [Dihydrolipoyllysine-residue acetyltransferase] S-acetyldihydrolipoyllysine + Thiamine diphosphate <=> 2-Hydroxyethyl-ThPP + Enzyme N6-(lipoyl)lysine  (intracellular)
   Genes: PADK2_07175 or PADK2_07180 or PADK2_26570 or PADK2_07185 or PADK2_14025 or PADK2_17770 or PADK2_25630 or PADK2_26575

5. pyruvate:thiamin diphosphate acetaldehydetransferase (decarboxylating) (MNXR59103_i), EC 1.2.4.1, 2.2.1.6, 4.1.1.1
   H(+) + H(+) + pyruvate + Thiamine diphosphate <=> CO(2) + 2-Hydroxyethyl-ThPP  (intracellular)
   Genes: PADK2_07175 or PADK2_07180 or PADK2_26570 or PADK2_15470 or PADK2_18625 or PADK2_24940 or PADK2_24945 or PADK2_07185 or PADK2_14025 or PADK2_17770 or PADK2_25630 or PADK2_26575

6. pyruvate:ferredoxin 2-oxidoreductase (CoA-acetylating) (MNXR56605_i), EC 1.2.7.-, 1.2.7.1
   H(+) + CO(2) + reduced ferredoxin + acetyl-CoA(4-) <=> CoA + oxidized ferredoxin + pyruvate  (intracellular)
   Genes: PADK2_07175 or PADK2_07180 or PADK2_07185 or PADK2_14025 or PADK2_17770 or PADK2_25630 or PADK2_26570 or PADK2_26575

7. 2-oxoglutarate:ferredoxin oxidoreductase (decarboxylating) (MNXR3972_i), EC 1.2.7.3
   2 H(+) + CO(2) + 2 reduced ferredoxin + succinyl-CoA(5-) <=> CoA + 2 oxidized ferredoxin + 2-oxoglutarate  (intracellular)
   Genes: PADK2_14025 or PADK2_17770 or PADK2_17775 or PADK2_17780 or PADK2_25630

8. Isocitrate:NAD+ oxidoreductase (decarboxylating) (MNXR31728_i), EC 1.1.1.286, 1.1.1.41
   NAD(+) + isocitrate(3-) <=> NADH(2-) + CO(2) + 2-oxoglutarate  (intracellular)
   Genes: PADK2_11540 or PADK2_11545

9. ATP:oxaloacetate carboxy-lyase (transphosphorylating;phosphoenolpyruvate-forming) (MNXR4383_i), EC 4.1.1.49
   CO(2) + ADP + phosphoenolpyruvate <=> ATP + oxaloacetate  (intracellular)
   Genes: PADK2_05905

10. acetyl-CoA:oxaloacetate C-acetyltransferase (thioester-hydrolysing) (MNXR1298_i), EC 2.3.3.1, 2.3.3.3, 4.1.3.7
   H2O + acetyl-CoA(4-) + oxaloacetate <=> H(+) + CoA + citrate  (intracellular)
   Genes: PADK2_17805 or PADK2_21285

11. citrate hydro-lyase (cis-aconitate-forming) (MNXR443_i), EC 4.2.1.3, 4.2.1.4
   H2O + cis-aconitate(3-) <=> citrate  (intracellular)
   Genes: PADK2_16745 or PADK2_17905 or PADK2_21710

12. acetyl-CoA:oxaloacetate C-acetyltransferase [(pro-S)-carboxymethyl-forming, ADP-phosphorylating] (MNXR389_i), EC 2.3.3.8, 4.1.3.6
   CoA + citrate + ATP <=> acetyl-CoA(4-) + oxaloacetate + ADP + phosphate  (intracellular)
   Genes: PADK2_17805 or PADK2_21285

13. acetyl-CoA:enzyme N6-(dihydrolipoyl)lysine S-acetyltransferase (MNXR15075_i), EC 2.3.1.12
   dihydrolipoylprotein + acetyl-CoA(4-) <=> CoA + [Dihydrolipoyllysine-residue acetyltransferase] S-acetyldihydrolipoyllysine  (intracellular)
   Genes: PADK2_07185 or PADK2_26575 or PADK2_07175 or PADK2_07180 or PADK2_14025 or PADK2_17770 or PADK2_25630 or PADK2_26570

14. Pyruvate:carbon-dioxide ligase (ADP-forming) (MNXR4112_i), EC 6.4.1.1
   pyruvate + ATP + bicarbonate <=> H(+) + oxaloacetate + ADP + phosphate  (intracellular)
   Genes: PADK2_28910 or PADK2_28915

15. GTP:oxaloacetate carboxy-lyase (adding GTP;phosphoenolpyruvate-forming) (MNXR55831_i), EC 4.1.1.32
   H(+) + oxaloacetate + GTP <=> CO(2) + GDP(2-) + phosphoenolpyruvate  (intracellular)
   Genes: PADK2_05905

16. ITP:oxaloacetate carboxy-lyase (adding ITP; phosphoenolpyruvate-forming) (MNXR57656_i), EC 4.1.1.32, 4.1.1.49
   H(+) + CO(2) + phosphoenolpyruvate + IDP <=> ITP(3-) + oxaloacetate  (intracellular)
   Genes: PADK2_05905

17. Succinate:CoA ligase (IDP-forming) (MNXR59181_i), EC 6.2.1.4
   H(+) + phosphate + IDP + succinyl-CoA(5-) <=> CoA + succinate(2-) + ITP(3-)  (intracellular)
   Genes: PADK2_17760 or PADK2_17765

18. Succinate:CoA ligase (ADP-forming) (MNXR4958_i), EC 6.2.1.4, 6.2.1.5
   ADP + phosphate + succinyl-CoA(5-) <=> CoA + succinate(2-) + ATP  (intracellular)
   Genes: PADK2_17760 or PADK2_17765

19. Succinate:CoA ligase (GDP-forming) (MNXR55927_i), EC 6.2.1.4
   H(+) + CoA + succinate(2-) + GTP <=> GDP(2-) + phosphate + succinyl-CoA(5-)  (intracellular)
   Genes: PADK2_17760 or PADK2_17765

20. succinyl-CoA:enzyme N6-(dihydrolipoyl)lysine S-succinyltransferase (MNXR15076_i), EC 2.3.1.61
   dihydrolipoylprotein + succinyl-CoA(5-) <=> CoA + [Dihydrolipoyllysine-residue succinyltransferase] S-succinyldihydrolipoyllysine  (intracellular)
   Genes: PADK2_17775 or PADK2_14025 or PADK2_17770 or PADK2_17780 or PADK2_25630

21. Succinate:ubiquinone oxidoreductase (MNXR35686_i), EC 1.3.5.1
   succinate(2-) + Ubiquinone <=> Ubiquinol + fumarate(2-)  (intracellular)
   Genes: PADK2_17785 or PADK2_17790 or PADK2_17795 or PADK2_17800

22. (S)-malate hydro-lyase (fumarate-forming) (MNXR2338_i), EC 4.2.1.2
   H2O + fumarate(2-) <=> (S)-malate  (intracellular)
   Genes: PADK2_21435 or PADK2_22580 or PADK2_23280

23. enzyme N6-(dihydrolipoyl)lysine:NAD+ oxidoreductase (MNXR60456_i), EC 1.8.1.4
   H(+) + NADH(2-) + Enzyme N6-(lipoyl)lysine <=> dihydrolipoylprotein + NAD(+)  (intracellular)
   Genes: PADK2_14025 or PADK2_17770 or PADK2_25630 or PADK2_17775 or PADK2_17780 or PADK2_14030 or PADK2_14035 or PADK2_14040 or PADK2_07175 or PADK2_07180 or PADK2_07185 or PADK2_26570 or PADK2_26575

24. Isocitrate:NADP+ oxidoreductase (MNXR35657_i), EC 1.1.1.42
   H(+) + oxalatosuccinate(3-) + NADPH <=> NADP(+) + isocitrate(3-)  (intracellular)
   Genes: PADK2_11540 or PADK2_11545

25. isocitrate hydro-lyase (cis-aconitate-forming) (MNXR30609_i), EC 4.2.1.3
   H2O + cis-aconitate(3-) <=> isocitrate(3-)  (intracellular)
   Genes: PADK2_16745 or PADK2_17905 or PADK2_21710